Pathway: ABC transporters - Streptococcus thermophilus LMD-9
KEGG pathway ste02010
Organism: Streptococcus thermophilus LMD-9 (Prokaryotes > Bacteria > Bacilli > Streptococcus)
Derived from the reference map by orthology, which does not show that the pathway is active here.
Class: Environmental Information Processing > Membrane transport

## Interactions and regulation (reference wiring, genes placed by orthology)
  Orthophosphate is linked to the complex of STER_1010 [pstB]/STER_1009 [pstB] + STER_1008 [pstA] + STER_1007 [pstC] + STER_1006 [pstS] (relation type not given).
  L-Glutamine is linked to the complex of STER_1462 [glnQ] + STER_1461 [glnH] (relation type not given).
  L-Aspartate/L-Glutamate/L-Glutamine is linked to the complex of STER_1118 [peb1A] + STER_1119 [peb1B]/STER_1120 [peb1B] + STER_1117 [peb1C] (relation type not given).
  Spermidine/Putrescine is linked to the complex of STER_1496 [potA] + STER_1495 [potB] + STER_1494 [potC] + STER_0844 [potD]/STER_1493 [potD] (relation type not given).
  L-Cystine is linked to the complex of STER_1617 [tcyC] + STER_1618 [tcyB] + STER_0339 [tcyA]/STER_1619 [tcyA] (relation type not given).
  L-Arginine/L-Lysine/L-Histidine is linked to the complex of STER_1452 [artP]/STER_1455 [artP]/STER_1454 [artP] + STER_0651 [artQ] + STER_0652 [artR] (relation type not given).
  L-Lysine is linked to the complex of STER_0213 [lysY] + STER_0214 [lysX1] (relation type not given).
  L-Valine/L-Leucine/L-Isoleucine is linked to the complex of STER_0402 [livF] + STER_0401 [livG] + STER_0400 [livM] + STER_0399 [livH] + STER_0398 [livK] (relation type not given).
  Bacitracin is linked to the complex of STER_1308 [braD] + STER_1307 [braE] (relation type not given).
  D-Methionine is linked to the complex of STER_0342 [metN] + STER_0343 [metI] + STER_0340 [metQ]/STER_1597 [metQ] (relation type not given).
  Oligopeptide is linked to the complex of STER_0227 [oppF]/STER_1405 [oppF] + STER_1406 [oppD] + STER_1407 [oppC] + STER_1408 [oppB] + STER_1409 [oppA]/STER_1411 [oppA] (relation type not given).
  Adenosine/Inosine/Uridine is linked to the complex of STER_0856 [bmpA] + STER_0859 [nupC] + STER_0857 [nupA] + STER_0858 [nupB] (relation type not given).
  Zinc cation is linked to the complex of STER_0234 [znuC] + STER_0235 [znuB] + STER_0895 [znuA] (relation type not given).
  Cobalt ion is linked to the complex of STER_0331 [cbiQ] + STER_0330 [cbiM] + STER_0332 [cbiO] (relation type not given).
  Nickel is linked to the complex of STER_0331 [cbiQ] + STER_0330 [cbiM] + STER_0332 [cbiO] (relation type not given).
  Biotin is linked to STER_0726 [bioY] (relation type not given).
  Biotin is linked to the complex of STER_1983 [ecfT]/STER_0348 [ecfT] + STER_1985 [ecfA1] + STER_0726 [bioY] + STER_1984 [ecfA2] (relation type not given).

## Genes
  STER_0844: Spermidine/putrescine-binding periplasmic protein [K11069]
  STER_1493: Spermidine/putrescine-binding periplasmic protein [K11069]
  STER_1494: spermidine/putrescine ABC transporter permease protein [K11070]
  STER_1495: spermidine/putrescine ABC transporter permease protein [K11071]
  STER_1496: ABC-type spermidine/putrescine transport system, ATPase component [K11072; EC 7.6.2.11]
  STER_0856: Uncharacterized ABC-type transport system, periplasmic component/surface lipoprotein [K07335]
  STER_0858: ABC-type uncharacterized transport system, permease component [K23535]
  STER_0859: Uncharacterized ABC-type transport system, permease component [K23536]
  STER_0857: ABC-type uncharacterized transport system, ATPase component [K23537]
  STER_1006: ABC-type phosphate transport system, periplasmic component [K02040]
  STER_1007: ABC-type phosphate transport system, permease component [K02037]
  STER_1008: ABC-type phosphate transport system, permease component [K02038]
  STER_1010: ABC-type phosphate transport system, ATPase component [K02036; EC 7.3.2.1]
  STER_1009: ABC-type phosphate transport system, ATPase component [K02036; EC 7.3.2.1]
  STER_1461: ABC-type amino acid transport system, periplasmic and permease components [K10036, K10037]
  STER_1462: ABC-type polar amino acid transport system, ATPase component [K10038; EC 7.4.2.1]
  STER_1118: ABC-type amino acid transport/signal transduction system, periplasmic component/domain [K10039]
  STER_1119: ABC-type amino acid transport system, permease component [K10040]
  STER_1120: ABC-type amino acid transport system, permease component [K10040]
  STER_1117: ABC-type polar amino acid transport system, ATPase component [K10041; EC 7.4.2.1]
  STER_0339: ABC-type amino acid transport/signal transduction system, periplasmic component/domain [K02424]
  STER_1619: ABC-type amino acid transport/signal transduction system, periplasmic component/domain [K02424]
  STER_1618: ABC-type amino acid transport system, permease component [K10009]
  STER_1617: ABC-type polar amino acid transport system, ATPase component [K10010; EC 7.4.2.1]
  STER_1452: ABC-type amino acid transport/signal transduction system, periplasmic component/domain [K23059]
  STER_1455: ABC-type amino acid transport/signal transduction system, periplasmic component/domain [K23059]
  STER_1454: ABC-type amino acid transport/signal transduction system, periplasmic component/domain [K23059]
  STER_0651: ABC-type amino acid transport system, permease component [K17077]
  STER_0652: ABC-type polar amino acid transport system, ATPase component [K23060; EC 7.4.2.1]
  STER_0214: ABC-type amino acid transport system, permease and periplasmic component [K17073]
  STER_0213: ABC-type polar amino acid transport system, ATPase component [K17076]
  STER_0398: ABC-type branched-chain amino acid transport system, periplasmic component [K01999]
  STER_0399: Branched-chain amino acid ABC-type transport system, permease component [K01997]
  STER_0400: Uncharacterized ABC-type transport system, permease component [K01998]
  STER_0401: ABC-type branched-chain amino acid transport system, ATPase component [K01995]
  STER_0402: ABC-type branched-chain amino acid transport system, ATPase component [K01996]
  STER_0340: ABC-type metal ion transport system, periplasmic component/surface antigen [K02073]
  STER_1597: ABC-type metal ion transport system, periplasmic component/surface antigen [K02073]
  STER_0343: ABC-type metal ion transport system, permease component [K02072]
  STER_0342: ABC-type metal ion transport system, ATPase component [K02071]
  STER_1409: ABC-type oligopeptide transport system, periplasmic component [K15580]
  STER_1411: ABC-type oligopeptide transport system, periplasmic component [K15580]
  STER_1408: ABC-type dipeptide/oligopeptide/nickel transport system, permease component [K15581]
  STER_1407: ABC-type dipeptide/oligopeptide/nickel transport system, permease component [K15582]
  STER_1406: ABC-type dipeptide/oligopeptide/nickel transport system, ATPase component [K15583]
  STER_0227: ABC-type oligopeptide transport system, ATPase component [K10823]
  STER_1405: ABC-type oligopeptide transport system, ATPase component [K10823]
  STER_0895: ABC-type metal ion transport system, periplasmic component/surface adhesin [K09815]
  STER_0235: ABC-type Mn2+/Zn2+ transport system, permease component [K09816]
  STER_0234: ABC-type Mn/Zn transport system, ATPase component [K09817; EC 7.2.2.20]
  STER_0330: ABC-type Co2+ transport system, permease component [K02007]
  STER_0331: ABC-type cobalt transport system, permease component CbiQ or related transporter [K02008]
  STER_0332: ABC-type cobalt transport system, ATPase component [K02006]
  STER_0726: Uncharacterized conserved protein [K03523]
  STER_1983: ABC-type cobalt transport system, permease component CbiQ or related transporter [K16785]
  STER_0348: ABC-type cobalt transport system, permease component CbiQ or related transporter [K16785]
  STER_1985: ABC-type cobalt transport system, ATPase component [K16786; EC 7.-.-.-]
  STER_1984: ABC-type cobalt transport system, ATPase component [K16787; EC 7.-.-.-]
  STER_1307: ABC-type antimicrobial peptide transport system, permease component [K19084]
  STER_1308: ABC-type antimicrobial peptide transport system, ATPase component [K19083]
  STER_1100: cell division protein FtsX [K09811]
  STER_1101: cell division ATP-binding protein FtsE [K09812]
  STER_1657: ABC-type multidrug transport system, ATPase and permease component [K18889]
  STER_1656: ABC-type multidrug transport system, ATPase and permease component [K18890]
  STER_0799: ABC-type multidrug transport system, ATPase and permease component [K18887]
  STER_0578: ABC-type multidrug transport system, ATPase and permease component [K18887]
  STER_0470: ABC-type multidrug transport system, ATPase and permease component [K18887]
  STER_0579: ABC-type multidrug transport system, ATPase and permease component [K18888]
  STER_0471: ABC-type multidrug transport system, ATPase and permease component [K18888]
  STER_0800: ABC-type multidrug transport system, ATPase and permease component [K18888]
  STER_1653: bacteriocin-processing peptidase. Cysteine peptidase. MEROPS family C39 [K20344]
